Alanine, aspartate and glutamate metabolism in Hoylesella enoeca
Subsystem of 76123.5 (emmamglass/PATHGENN), a genome-scale metabolic model of Hoylesella enoeca. It holds 10 reactions and 12 genes.
The model file names no subsystems; reactions are grouped by the subsystem or pathway that their identifiers have in BiGG, VMH, KEGG or MetaCyc, so a group may be only a fragment of its pathway.
Identifiers like peo:AS203_12020 are KEGG genes, often of other species, which seem to stand in for this genome's matching genes.

reaction | equation | compartment | EC | gene rule | PMID
rxn24177_c: 2-Oxosuccinamate amidohydrolase | 2-Oxosuccinamate + H2O ⇌ NH3 + Oxaloacetate | cytosol | 3.5.1.-, 3.5.1.3 | peo:AS203_12020 | -
rxn30355_c: 2-oxoglutarate-glutamate aminotransferase | 2-Oxoglutarate + L-Aspartate ⇌ L-Glutamate + Oxaloacetate | cytosol | 2.6.1.1 | peo:AS203_04045 | -
rxn19836_c: Glutamate-Ammonia Ligase | ATP + NH3 + L-Glutamate → ADP + Phosphate + L-Glutamine + H+ | cytosol | 6.3.1.2 | peo:AS203_02015 | -
rxn30680_c: GLUN | H2O + L-Glutamine → NH3 + L-Glutamate | cytosol | 3.5.1.2, 3.5.1.38, 6.3.5.4 | peo:AS203_04420 or peo:AS203_04415 or haxi:HAALTHF_04080n | -
rxn27887_c: Glutamate Dehydrogenase 2 | H2O + NADP + L-Glutamate ⇌ NADPH + NH3 + 2-Oxoglutarate + H+ | cytosol | 1.4.1.3, 1.4.1.4 | peo:AS203_01390 or peo:AS203_06555 or mbj:KQ51_01037 | -
rxn31885_c: 2-Oxoglutaramate amidohydrolase | 2-Oxoglutaramate + H2O ⇌ NH3 + 2-Oxoglutarate | cytosol | 3.5.1.-, 3.5.1.111, 3.5.1.3 | peo:AS203_12020 | -
rxn27889_c: GOGAT | NADP + 2 L-Glutamate ⇌ NADPH + 2-Oxoglutarate + L-Glutamine + H+ | cytosol | 1.4.1.13 | peo:AS203_06555 | -
rxn32371_c: Glucosamine--Fructose-6-Phosphate Aminotransferase (Isomerizing) | L-Glutamine + D-fructose-6-phosphate ⇌ L-Glutamate + D-Glucosamine phosphate | cytosol | 2.6.1.16 | peo:AS203_10360 | -
rxn30618_c: ASNN | L-Asparagine + H2O → NH3 + L-Aspartate | cytosol | 3.5.1.1, 3.5.1.38 | peo:AS203_06165 | -
rxn00347_c: L-Aspartate ammonia-lyase | L-Aspartate ⇌ NH3 + Fumarate | cytosol | 3.5.1.38, 4.3.1.1 | peo:AS203_09655 | -